Cardiolipin Biosynthesis CL(15:0/20:0/21:0/24:0) (SMP0222146, PW223839)

Organism: Homo sapiens
Category: Metabolite Pathway / Metabolic

Summary:
Cardiolipin (CL) is an important component of the inner mitochondrial membrane where it constitutes about 20% of the total lipid composition. It is essential for the optimal function of numerous enzymes that are involved in mitochondrial energy metabolism (Wikipedia). Cardiolipin biosynthesis occurs mainly in the mitochondria, but there also exists an alternative synthesis route for CDP-diacylglycerol that takes place in the endoplasmic reticulum. This second route may supplement this pathway. All membrane-localized enzymes are coloured dark green in the image. First, dihydroxyacetone phosphate (or glycerone phosphate) from glycolysis is used by the cytosolic enzyme glycerol-3-phosphate dehydrogenase [NAD(+)] to synthesize sn-glycerol 3-phosphate. Second, the mitochondrial outer membrane enzyme glycerol-3-phosphate acyltransferase esterifies an acyl-group to the sn-1 position of sn-glycerol 3-phosphate to form 1-acyl-sn-glycerol 3-phosphate (lysophosphatidic acid or LPA). Third, the enzyme 1-acyl-sn-glycerol-3-phosphate acyltransferase converts LPA into phosphatidic acid (PA or 1,2-diacyl-sn-glycerol 3-phosphate) by esterifying an acyl-group to the sn-2 position of the glycerol backbone. PA is then transferred to the inner mitochondrial membrane to continue cardiolipin synthesis. Fourth, magnesium-dependent phosphatidate cytidylyltransferase catalyzes the conversion of PA into CDP-diacylglycerol. Fifth, CDP-diacylglycerol--glycerol-3-phosphate 3-phosphatidyltransferase synthesizes phosphatidylglycerophosphate (PGP). Sixth, phosphatidylglycerophosphatase and protein-tyrosine phosphatase dephosphorylates PGP to form phosphatidylglycerol (PG). Last, cardiolipin synthase catalyzes the synthesis of cardiolipin by transferring a phosphatidyl group from a second CDP-diacylglycerol to PG. It requires a divalent metal cation cofactor.

Reactions among these elements:
1. Dihydroxyacetone phosphate + NADH => Glycerol 3-phosphate + NAD; enzyme: Glycerol-3-phosphate dehydrogenase [NAD(+)], cytoplasmic (GPD1)
2. CDP-DG(15:0/15:0) + Glycerol 3-phosphate => PGP(15:0/15:0) + Cytidine monophosphate; enzyme: CDP-diacylglycerol--glycerol-3-phosphate 3-phosphatidyltransferase, mitochondrial

Proteins:
Glycerol-3-phosphate dehydrogenase [NAD(+)], cytoplasmic (GPD1, P21695); 1-Acyl-sn-glycerol-3-phosphate acyltransferase epsilon (AGPAT5, Q9NUQ2); Phosphatidate cytidylyltransferase 2 (CDS2, O95674); CDP-diacylglycerol--glycerol-3-phosphate 3-phosphatidyltransferase, mitochondrial (PGS1, Q32NB8); Phosphatidylglycerophosphatase and protein-tyrosine phosphatase 1 (PTPMT1, Q8WUK0); Cardiolipin synthase (CRLS1, Q9UJA2); Glycerol-3-phosphate acyltransferase

Genes in the diagram:
GPAM

Metabolites:
CDP-DG(15:0/15:0); Coenzyme A; Cytidine monophosphate; Cytidine triphosphate; Dihydroxyacetone phosphate; Glycerol 3-phosphate; Hydrogen Ion; LysoPA(15:0/0:0); NAD; NADH; Oleoyl-CoA; PA(15:0/15:0); PG(16:0/16:0); PGP(15:0/15:0); Phosphate; Pyrophosphate; Tetradecanoyl-CoA ; Water

References:
PMID 16678169, PMID 21173190, PMID 22409430, PMID 18238778, PMID 24549054, PMID 7772607, PMID 14702039, PMID 17974005